One subsystem of blankName (saracardoso/Metabolic_Models), a genome-scale metabolic model of Homo sapiens: 94 reactions and 109 genes.

1. MAR00448, EC 2.7.1.30
   ATP + glycerol → ADP + H+ + sn-glycerol-3-phosphate  (mitochondria)
   Genes: GK5 or GK2 or GK or GK3
   Evidence: PMID 6316940

2. MAR00579, EC 2.3.1.15
   sn-glycerol-3-phosphate + acyl-CoA pool → CoA + 1-acylglycerol-3P pool  (mitochondria)
   Genes: GPAM or GPAT3 or GPAT4 or GPAT2
   Evidence: PMID 12573444, 17170135, 17389595

3. MAR00580, EC 2.3.1.51
   1-acylglycerol-3P pool + acyl-CoA pool → CoA + phosphatidate-CL pool  (mitochondria)
   Genes: ABHD5 or AGPAT4 or MBOAT2 or AGPAT5 or AGPAT3 or AGPAT2 or MBOAT1 or LCLAT1 or AGPAT1
   Evidence: PMID 16620771

4. MAR00581, EC 2.7.7.41
   CTP + H+ + phosphatidate-CL pool → CDP-diacylglycerol-CL pool + PPi  (mitochondria)
   Genes: CDS2 or CDS1
   Evidence: PMID 1330695, 9115637

5. MAR00582, EC 2.7.8.5
   CDP-diacylglycerol-CL pool + sn-glycerol-3-phosphate → CMP + H+ + PGP-CL pool  (mitochondria)
   Genes: PGS1
   Evidence: PMID 10799718, 12531542, 566612

6. MAR00584, EC 3.1.3.27
   H2O + PGP-CL pool → PG-CL pool + Pi  (mitochondria)
   Evidence: PMID 10799718, 12531542, 566612 Closed in the default model.

7. MAR00586, EC 2.7.8.-
   CDP-diacylglycerol-CL pool + PG-CL pool → CL pool + CMP + H+  (mitochondria)
   Genes: CRLS1
   Evidence: PMID 10799718, 12531542, 1550861, 566612, 7833797 Closed in the default model.

8. MAR00481, EC 1.1.1.8
   DHAP + H+ + NADH → NAD+ + sn-glycerol-3-phosphate  (peroxisome)
   Genes: GPD1L or GPD1
   Evidence: PMID 17045662, 7772607 Closed in the default model.

9. MAR00589, EC 2.3.1.51
   1-acylglycerol-3P pool + acyl-CoA pool → CoA + phosphatidate-LD-PC pool  (cytosol)
   Genes: ABHD5 or AGPAT4 or MBOAT2 or AGPAT5 or AGPAT3 or AGPAT2 or MBOAT1 or LCLAT1 or AGPAT1
   Evidence: PMID 16620771 Closed in the default model.

10. MAR00597, EC 3.1.3.4
   H2O + phosphatidate-LD-PC pool → 1,2-diacylglycerol-LD-PC pool + Pi  (cytosol)
   Genes: PLPP1 or LPIN2 or PLPPR2 or PLPPR4 or PLPPR3 or LPIN3 or LPIN1 or PLPP2 or PLPP5 or PLPP3 or PLPP4
   Evidence: PMID 8403799, 9370313 Closed in the default model.

11. MAR00625, EC 2.7.8.2
   1,2-diacylglycerol-LD-PC pool + CDP-choline → CMP + H+ + PC-LD pool  (cytosol)
   Genes: CHPT1 or CEPT1
   Evidence: PMID 3029085, 6295501 Closed in the default model.

12. MAR00623, EC 2.7.8.29
   PC-LD pool + serine → choline + PS-LD pool  (cytosol)
   Genes: PTDSS1
   Evidence: PMID 10718344, 10600531

13. MAR00636, EC 2.7.1.32
   ATP + choline → ADP + H+ + phosphocholine  (cytosol)
   Genes: CHKB or CHKA
   Evidence: PMID 11964179, 1618328, 199433, 9370318 Closed in the default model.

14. MAR00638, EC 2.7.7.15
   CTP + H+ + phosphocholine → CDP-choline + PPi  (cytosol)
   Genes: PCYT1B or PCYT1A
   Evidence: PMID 10480912, 2557076, 8385107, 9593753

15. MAR00468, EC 2.7.8.2
   1,2-diacylglycerol-bile-PC pool + CDP-choline → bile-PC pool + CMP + H+  (cytosol)
   Genes: CHPT1 or CEPT1
   Evidence: PMID 3029085, 6295501 Closed in the default model.

16. MAR08424, EC 3.1.3.75
   H2O + phosphocholine → choline + Pi  (cytosol)
   Genes: PHOSPHO1 Closed in the default model.

17. MAR00640, EC 2.3.1.6
   acetyl-CoA + choline → acetylcholine + CoA  (cytosol)
   Genes: CHAT Closed in the default model.

18. MAR00641, EC 3.1.1.7, 3.1.1.8
   acetylcholine + H2O → acetate + choline + H+  (cytosol)
   Genes: ACHE or BCHE Closed in the default model.

19. MAR00627, EC 4.1.1.65
   H+ + PS-LD pool → CO2 + PE-LD pool  (cytosol)
   Genes: PISD

20. MAR00622, EC 2.7.8.29
   PE-LD pool + serine → ethanolamine + PS-LD pool  (cytosol)
   Genes: PTDSS2
   Evidence: PMID 15052332

21. MAR00647, EC 4.3.1.7
   ethanolamine → acetaldehyde + H+ + NH3  (cytosol) Closed in the default model.

22. MAR00648, EC 2.7.1.82
   ATP + ethanolamine → ADP + ethanolamine-phosphate + H+  (cytosol)
   Genes: CHKB or CHKA or ETNK1 or ETNK2
   Evidence: PMID 216713, 9370318

23. MAR00649, EC 3.1.3.75
   ethanolamine-phosphate + H2O → ethanolamine + Pi  (cytosol)
   Genes: PHOSPHO1
   Evidence: PMID 14983068 Closed in the default model.

24. MAR00651, EC 2.7.7.14
   CTP + ethanolamine-phosphate + H+ → CDP-ethanolamine + PPi  (cytosol)
   Genes: PCYT2
   Evidence: PMID 8385107

25. MAR00614, EC 2.7.8.1
   1,2-diacylglycerol-LD-PE pool + CDP-ethanolamine → CMP + H+ + PE-LD pool  (cytosol)
   Genes: CEPT1 or SELENOI
   Evidence: PMID 17132865

26. MAR00642, EC 3.1.4.4
   H2O + PE-LD pool → ethanolamine + H+ + phosphatidate-LD-PE pool  (cytosol)
   Genes: PLD1 or PLD3 or PLD2 or PLD4
   Evidence: PMID 1869526 Closed in the default model.

27. MAR00598, EC 3.1.3.4
   H2O + phosphatidate-LD-PE pool → 1,2-diacylglycerol-LD-PE pool + Pi  (cytosol)
   Genes: PLPP1 or LPIN2 or PLPPR2 or PLPPR4 or PLPPR3 or LPIN3 or LPIN1 or PLPP2 or PLPP5 or PLPP3 or PLPP4
   Evidence: PMID 8403799, 9370313

28. MAR00643, EC 3.1.1.4
   H2O + PE-LD pool → 1-acyl-PE pool + H+ + fatty acid pool  (cytosol)
   Genes: PLA2G10 or PLA2G3 or PLA2G4C or PLA2G4A or PLA2G2D or PLA2G12A or PLA2G5 or PLA2G12B or PLA2G2F or PLA2G4D or PLB1 or PLA2G4F or JMJD7-PLA2G4B or PLA2G1B or PLAAT3 or PLA2G6 or PLA2G2C or PLA2G4E or PLA2G2A or PLA2G2E or PLA2G4B Closed in the default model.

29. MAR00644, EC 2.3.1.23
   1-acyl-PE pool + acyl-CoA pool → CoA + PE-LD pool  (cytosol)
   Genes: LPCAT2 or LPCAT3 or LPCAT1 or LPCAT4 Closed in the default model.

30. MAR00653, EC 2.1.1.17
   PE-LD pool + SAM → H+ + PE-NME-LD pool + SAH  (cytosol)
   Genes: PEMT Closed in the default model.

31. MAR00654, EC 2.1.1.17
   PE-NME-LD pool + SAM → H+ + PPE-NME2-LD pool + SAH  (cytosol)
   Genes: PEMT
   Evidence: PMID 12431977 Closed in the default model.

32. MAR00657, EC 2.1.1.17
   PPE-NME2-LD pool + SAM → H+ + PC-LD pool + SAH  (cytosol)
   Genes: PEMT
   Evidence: PMID 12431977 Closed in the default model.

33. MAR00629, EC 3.1.4.4
   H2O + PC-LD pool → choline + H+ + phosphatidate-LD-PC pool  (cytosol)
   Genes: PLD1 or PLD3 or PLD2 or PLD4 or PLD6
   Evidence: PMID 10425394, 10818442, 1869526 Closed in the default model.

34. MAR00630, EC 3.1.1.4
   H2O + PC-LD pool → 2-lysolecithin pool + H+ + fatty acid pool  (cytosol)
   Genes: PLA2G10 or PLA2G3 or PLA2G4C or PLA2G4A or PLA2G2D or PLA2G12A or PLA2G5 or PLA2G12B or PLA2G2F or PLA2G4D or PLB1 or PLA2G4F or JMJD7-PLA2G4B or PLA2G1B or PLAAT3 or PLA2G6 or PLA2G2C or PLA2G4E or PLA2G2A or PLA2G2E or PLA2G4B
   Evidence: PMID 11275266, 14744027, 7356635 Closed in the default model.

35. MAR00632, EC 2.3.1.23
   2-lysolecithin pool + acyl-CoA pool → CoA + PC-LD pool  (cytosol)
   Genes: LPCAT2 or LPCAT3 or LPCAT1 or LPCAT4

36. MAR00634, EC 2.3.1.43
   cholesterol + PC-LD pool → 2-lysolecithin pool + cholesterol-ester pool  (cytosol)
   Genes: LCAT
   Evidence: PMID 4335615, 4340992, 9829992 Closed in the default model.

37. MAR00633, EC 3.1.1.5
   2-lysolecithin pool + H2O → H+ + sn-glycerol-3-PC + fatty acid pool  (cytosol)
   Genes: LYPLA2 or PNPLA6 or PLA2G15 or LGALS13 or CLC or PLA2G4A or LYPLA1 or PNPLA7 or PNPLA8 or PLB1 or ASPG or CLCF1

38. MAR00635, EC 3.1.4.2
   H2O + sn-glycerol-3-PC → choline + H+ + sn-glycerol-3-phosphate  (cytosol)
   Genes: GPCPD1 Closed in the default model.

39. MAR00483, EC 1.1.5.3
   sn-glycerol-3-phosphate [cytosol] + ubiquinone [mitochondria] → DHAP [cytosol] + ubiquinol [mitochondria]
   Genes: GPD2
   Evidence: PMID 11955283, 2115809, 2923620, 3338458, 340460, 8401296, 8549872, 8579375, 9171333, 9244403, 9559543 Closed in the default model.

40. MAR00478, EC 1.1.1.94
   DHAP + H+ + NADPH → NADP+ + sn-glycerol-3-phosphate  (cytosol)
   Genes: GPD1
   Evidence: PMID 16460752 Closed in the default model.

41. MAR00482, EC 1.1.5.3
   FAD + sn-glycerol-3-phosphate → DHAP + FADH2  (cytosol)
   Genes: GPD2 Closed in the default model.

42. MAR00479, EC 1.1.1.8
   DHAP + H+ + NADH → NAD+ + sn-glycerol-3-phosphate  (cytosol)
   Genes: GPD1L or GPD1
   Evidence: PMID 17045662, 7772607 Closed in the default model.

43. Phosphatidyl-CMP: Glycerophosphate Phosphatidyltransferase, EC 2.7.8.11
   sn-glycerol-3-phosphate + CDP-diacylglycerol-CL pool → CMP + H+ + PGP-CL pool  (cytosol)
   Genes: PGS1
   Evidence: PMID 10799718 Closed in the default model.

44. Phosphatidylglycerol Phosphate Phosphatase (Homo Sapiens), EC 3.1.3.27
   H2O + PGP-CL pool → Pi + PG-CL pool  (cytosol)
   Genes: PTPMT1
   Evidence: PMID 10799718

45. Cardiolipin Synthase (Homo Sapiens), EC 2.3.1.21
   PG-CL pool + CDP-diacylglycerol-CL pool → CL pool + CMP + H+  (cytosol)
   Genes: CRLS1
   Evidence: PMID 10799718

46. MAR09805, EC 3.1.4.38
   H2O + sn-glycerol-3-PC → glycerol + H+ + phosphocholine  (cytosol)
   Genes: ENPP6 Closed in the default model.

47. MAR00450, EC 2.7.1.30
   ATP + glycerol → ADP + H+ + sn-glycerol-3-phosphate  (cytosol)
   Genes: GK5 or GK2 or GK or GK3
   Evidence: PMID 15845384, 6316940

48. Glycerophosphocholine Phosphodiesterase, EC 3.1.4.2
   H2O + sn-glycerol-3-PC → choline + H+ + Glycerol 2-Phosphate  (cytosol)
   Genes: GPCPD1
   Evidence: PMID 182119, 3829393 Closed in the default model.

49. MAR07597
   alkyl-glycerone-3-phosphate + 2 H+ + NADPH + fatty acid pool → 2-acyl-1-alkyl-sn-glycero-3-phosphate + H2O + NADP+  (cytosol) Closed in the default model.

50. MAR00645, EC 3.1.1.5
   1-acyl-PE pool + H2O → H+ + sn-glycerol-3-PE + fatty acid pool  (cytosol)
   Genes: LYPLA2 or PNPLA6 or PLA2G15 or LGALS13 or CLC or PLA2G4A or LYPLA1 or PNPLA7 or PNPLA8 or PLB1 or ASPG or CLCF1 Closed in the default model.

51. MAR00646, EC 3.1.4.2
   H2O + sn-glycerol-3-PE → ethanolamine + H+ + sn-glycerol-3-phosphate  (cytosol)
   Genes: GPCPD1 Closed in the default model.

52. MAR00615, EC 2.7.8.1
   1,2-diacylglycerol-LD-PS pool + CDP-ethanolamine → CMP + H+ + PE-PS-LD pool  (cytosol)
   Genes: CEPT1 or SELENOI
   Evidence: PMID 17132865

53. MAR00616, EC 4.1.1.65
   CO2 + PE-PS-LD pool → H+ + PS-LD pool  (cytosol)
   Genes: PISD
   Evidence: PMID 15052332, 6859873, 9211308

54. MAR00660, EC 3.1.4.4
   H2O + PS-LD pool → H+ + phosphatidate-LD-PS pool + serine  (cytosol)
   Genes: PLD1 or PLD3 or PLD2 or PLD4
   Evidence: PMID 11182251

55. MAR00599, EC 3.1.3.4
   H2O + phosphatidate-LD-PS pool → 1,2-diacylglycerol-LD-PS pool + Pi  (cytosol)
   Genes: PLPP1 or LPIN2 or PLPPR2 or PLPPR4 or PLPPR3 or LPIN3 or LPIN1 or PLPP2 or PLPP5 or PLPP3 or PLPP4
   Evidence: PMID 8403799, 9370313

56. MAR04627, EC 2.1.1.103
   ethanolamine-phosphate + SAM → H+ + N-methylethanolamine-phosphate + SAH  (cytosol)
   Genes: CYP27A1
   Evidence: PMID 2403362 Closed in the default model.

57. MAR04838, EC 2.1.1.103
   N-methylethanolamine-phosphate + SAM → 2 H+ + phosphodimethylethanolamine + SAH  (cytosol)
   Genes: CYP27A1
   Evidence: PMID 2403362 Closed in the default model.

58. MAR04839, EC 2.1.1.103
   phosphodimethylethanolamine + SAM → phosphocholine + SAH  (cytosol)
   Genes: CYP27A1
   Evidence: PMID 2403362 Closed in the default model.

59. MAR00590, EC 2.3.1.51
   1-acylglycerol-3P pool + acyl-CoA pool → CoA + phosphatidate-LD-PE pool  (cytosol)
   Genes: ABHD5 or AGPAT4 or MBOAT2 or AGPAT5 or AGPAT3 or AGPAT2 or MBOAT1 or LCLAT1 or AGPAT1
   Evidence: PMID 16620771 Closed in the default model.

60. MAR00591, EC 2.3.1.51
   1-acylglycerol-3P pool + acyl-CoA pool → CoA + phosphatidate-LD-PS pool  (cytosol)
   Genes: ABHD5 or AGPAT4 or MBOAT2 or AGPAT5 or AGPAT3 or AGPAT2 or MBOAT1 or LCLAT1 or AGPAT1
   Evidence: PMID 16620771 Closed in the default model.

61. MAR00592, EC 2.3.1.51
   1-acylglycerol-3P pool + acyl-CoA pool → CoA + phosphatidate-LD-PI pool  (cytosol)
   Genes: ABHD5 or AGPAT4 or MBOAT2 or AGPAT5 or AGPAT3 or AGPAT2 or MBOAT1 or LCLAT1 or AGPAT1
   Evidence: PMID 16620771 Closed in the default model.

62. MAR00600, EC 3.1.3.4
   H2O + phosphatidate-LD-PI pool → 1,2-diacylglycerol-LD-PI pool + Pi  (cytosol)
   Genes: PLPP1 or LPIN2 or PLPPR2 or PLPPR4 or PLPPR3 or LPIN3 or LPIN1 or PLPP2 or PLPP5 or PLPP3 or PLPP4
   Evidence: PMID 8403799, 9370313 Closed in the default model.

63. Phosphatidate Cytidylyltransferase, EC 2.7.7.41
   CTP + H+ + phosphatidate-LD-PI pool → CDP-diacylglycerol-LD-PI pool + PPi  (cytosol)
   Genes: CDS2 or CDS1 Closed in the default model.

64. MAR00607, EC 2.7.7.41
   CDP-diacylglycerol-LD-PI pool + PPi → CTP + H+ + phosphatidate-LD-PI pool  (cytosol)
   Genes: CDS2 or CDS1
   Evidence: PMID 1330695, 9370329 Closed in the default model.

65. MAR00610, EC 2.7.8.11
   CDP-diacylglycerol-LD-PI pool + inositol → CMP + H+ + PI pool  (cytosol)
   Genes: CDIPT
   Evidence: PMID 9370331

66. MAR00593, EC 2.3.1.51
   1-acylglycerol-3P pool + acyl-CoA pool → CoA + phosphatidate-LD-SM pool  (cytosol)
   Genes: ABHD5 or AGPAT4 or MBOAT2 or AGPAT5 or AGPAT3 or AGPAT2 or MBOAT1 or LCLAT1 or AGPAT1
   Evidence: PMID 16620771

67. MAR00601, EC 3.1.3.4
   H2O + phosphatidate-LD-SM pool → 1,2-diacylglycerol-LD-SM pool + Pi  (cytosol)
   Genes: PLPP1 or LPIN2 or PLPPR2 or PLPPR4 or PLPPR3 or LPIN3 or LPIN1 or PLPP2 or PLPP5 or PLPP3 or PLPP4
   Evidence: PMID 8403799, 9370313

68. MAR00594, EC 2.3.1.51
   1-acylglycerol-3P-bile-PC pool + acyl-CoA-bile-PC pool → CoA + phosphatidate-bile-PC pool  (cytosol)
   Genes: ABHD5 or AGPAT4 or MBOAT2 or AGPAT5 or AGPAT3 or AGPAT2 or MBOAT1 or LCLAT1 or AGPAT1
   Evidence: PMID 16620771 Closed in the default model.

69. MAR00602, EC 3.1.3.4
   H2O + phosphatidate-bile-PC pool → 1,2-diacylglycerol-bile-PC pool + Pi  (cytosol)
   Genes: PLPP1 or LPIN2 or PLPPR2 or PLPPR4 or PLPPR3 or LPIN3 or LPIN1 or PLPP2 or PLPP5 or PLPP3 or PLPP4
   Evidence: PMID 15258914, 17463059 Closed in the default model.

70. MAR00613, EC 2.7.8.11
   CDP-diacylglycerol-LD-PI pool + inositol → CMP + H+ + PI pool  (endoplasmic reticulum)
   Genes: CDIPT
   Evidence: PMID 9370331

71. MAR07591, EC 1.1.1.2
   NADP+ + 1-acylglycerol-3P pool ⇌ acylglycerone-phosphate + H+ + NADPH  (cytosol)
   Genes: AKR1A1
   Evidence: PMID 7669785

72. MAR07594, EC 2.5.1.26
   acylglycerone-phosphate + Hydroxy Alkyl Chain → alkyl-glycerone-3-phosphate + H+ + fatty acid pool  (peroxisome)
   Genes: AGPS

73. MAR07612, EC 3.1.1.47
   2-acetyl-1-alkyl-sn-glycero-3-phosphocholine + H2O → 1-organyl-2-lyso-sn-glycero-3-phosphocholine + acetate + H+  (extracellular)
   Genes: PLA2G7 Closed in the default model.

74. MAR07755, EC 2.7.1.29
   ATP + glycerone → ADP + DHAP + H+  (extracellular)
   Genes: TKFC Closed in the default model.

75. MAR08362, EC 2.3.1.6
   acetylcholine + CoA → acetyl-CoA + choline  (nucleus)
   Genes: CHAT Closed in the default model.

76. MAR08421, EC 3.1.1.7, 3.1.1.8
   acetylcholine + H2O → acetate + choline + H+  (extracellular)
   Genes: ACHE or BCHE Closed in the default model.

77. MAR08519, EC 3.1.1.47
   2-acetyl-1-alkyl-sn-glycero-3-phosphocholine + H2O → 1-alkyl-2-lysoglycerol-3-phosphocholine + acetate + H+  (extracellular)
   Genes: PLA2G7 Closed in the default model.

78. MAR08522
   1-radyl-2-acyl-sn-glycero-3-phosphocholine + H2O → 1-alkyl-2-lysoglycerol-3-phosphocholine + H+ + fatty acid pool  (cytosol) Closed in the default model.

79. MAR08521
   1-alkyl-2-lysoglycerol-3-phosphocholine + acetyl-CoA → 2-acetyl-1-alkyl-sn-glycero-3-phosphocholine + CoA  (cytosol)
   Genes: LPCAT2 or LPCAT1 or LPCAT4 Closed in the default model.

80. MAR07611, EC 3.1.1.47
   2-acetyl-1-alkyl-sn-glycero-3-phosphocholine + H2O → 1-organyl-2-lyso-sn-glycero-3-phosphocholine + acetate + H+  (cytosol)
   Genes: PAFAH1B1 or PAFAH1B3 or PAFAH2 or ASPG or PAFAH1B2 Closed in the default model.

81. MAR07613, EC 2.3.1.67
   1-organyl-2-lyso-sn-glycero-3-phosphocholine + acetyl-CoA → 2-acetyl-1-alkyl-sn-glycero-3-phosphocholine + CoA  (cytosol)
   Genes: LPCAT2 or LPCAT1 Closed in the default model.

82. MAR08518, EC 3.1.1.47
   2-acetyl-1-alkyl-sn-glycero-3-phosphocholine + H2O → 1-alkyl-2-lysoglycerol-3-phosphocholine + acetate + H+  (cytosol)
   Genes: PAFAH1B1 or PAFAH1B3 or PAFAH2 or ASPG or PAFAH1B2 Closed in the default model.

83. RE3378C, EC 1.14.14.1
   1-alkyl-2-lysoglycerol-3-phosphocholine + H2O → choline + H+ + 1-Alkyl-Sn-Glycerol 3-Phosphate  (cytosol) Closed in the default model.

84. RE3039C
   acetyl-CoA + 1-Alkyl-Sn-Glycerol 3-Phosphate ⇌ CoA + 1-Alkyl-2-Acetyl-Sn-Glycerol 3-Phosphate  (cytosol)

85. Alkylacetylglycerophosphatase, EC 3.1.3.59
   H2O + 1-Alkyl-2-Acetyl-Sn-Glycerol 3-Phosphate ⇌ 1-alkyl-2-acetyl-sn-glycerol + Pi  (cytosol)
   Evidence: PMID 8786821

86. MAR08523, EC 3.1.4.4
   H2O + PC-LD pool → choline + H+ + phosphatidate-LD-PC pool  (Golgi apparatus)
   Genes: PLD1 or PLD3 or PLD2 or PLD4 Closed in the default model.

87. Phosphatidate Cytidylyltransferase, EC 2.7.7.41
   CTP + H+ + phosphatidate-LD-PI pool → PPi + CDP-diacylglycerol-LD-PI pool  (mitochondria)
   Genes: CDS2 or CDS1

88. Diacylglycerol Phosphate Kinase (Homo Sapiens), EC 2.7.1.107
   1,2-diacylglycerol-LD-TAG pool + ATP → ADP + H+ + phosphatidate-LD-TAG pool  (nucleus)
   Genes: DGKZ or DGKI Closed in the default model.

89. Phosphatidylethanolamine N-Methyltransferase, EC 2.1.1.17
   PE-LD pool + 3 SAM → 3 H+ + PC-LD pool + 3 SAH  (endoplasmic reticulum)
   Genes: PEMT
   Evidence: PMID 9989271 Closed in the default model.

90. MAR08525, EC 3.1.4.4
   H2O + PC-LD pool → choline + H+ + phosphatidate-LD-PC pool  (endoplasmic reticulum)
   Genes: PLD1 or PLD3 or PLD2 or PLD4 Closed in the default model.

91. Phosphatidylserine Decarboxylase, EC 4.1.1.65
   H+ + PS-LD pool → CO2 + PE-LD pool  (mitochondria)
   Genes: PISD
   Evidence: PMID 15052331, 9370338

92. Phosphatidylethanolamine N-Methyltransferase, EC 2.1.1.17
   PE-LD pool + 3 SAM → 3 H+ + 3 SAH + PC-LD pool  (mitochondria)
   Genes: PEMT
   Evidence: PMID 9989271 Closed in the default model.

93. Choline Phosphatase, EC 3.1.4.4
   H2O + PC-LD pool → choline + H+ + phosphatidate-LD-PC pool  (mitochondria)
   Genes: PLD1
   Evidence: PMID 11481335, 8530346 Closed in the default model.

94. Alcohol Dehydrogenase (NADP+), EC 1.1.1.2
   alkyl-glycerone-3-phosphate + H+ + NADPH → NADP+ + 1-Alkyl-Sn-Glycerol 3-Phosphate  (cytosol)
   Genes: AKR1A1
   Evidence: PMID 3615425

Genes: GK5, GK2, GK, GK3, CHPT1, CEPT1, GPD1, GPD1L, GPD2, GPAM, GPAT3, GPAT4, GPAT2, ABHD5, AGPAT4, MBOAT2, AGPAT5, AGPAT3, AGPAT2, MBOAT1, LCLAT1, AGPAT1, CDS2, CDS1, PGS1, CRLS1, PLPP1, LPIN2, PLPPR2, PLPPR4, PLPPR3, LPIN3, LPIN1, PLPP2, PLPP5, PLPP3, PLPP4, CDIPT, SELENOI, PISD, PTDSS2, PTDSS1, PLD1, PLD3, PLD2, PLD4, PLD6, PLA2G10, PLA2G3, PLA2G4C, PLA2G4A, PLA2G2D, PLA2G12A, PLA2G5, PLA2G12B, PLA2G2F, PLA2G4D, PLB1, PLA2G4F, JMJD7-PLA2G4B, PLA2G1B, PLAAT3, PLA2G6, PLA2G2C, PLA2G4E, PLA2G2A, PLA2G2E, PLA2G4B, LPCAT2, LPCAT3, LPCAT1, LPCAT4, LYPLA2, PNPLA6, PLA2G15, LGALS13, CLC, LYPLA1, PNPLA7, PNPLA8, ASPG, CLCF1, LCAT, GPCPD1, CHKB, CHKA, PCYT1B, PCYT1A, CHAT, ACHE, BCHE, ETNK1, ETNK2, PHOSPHO1, PCYT2, PEMT, CYP27A1, AKR1A1, AGPS, PAFAH1B1, PAFAH1B3, PAFAH2, PAFAH1B2, PLA2G7, TKFC, ENPP6, DGKZ, DGKI, PTPMT1

Subsystem: Glycerophospholipid metabolism